Bacterial chemotaxis - Burkholderia humptydooensis MSMB43
KEGG pathway bud02030
Organism: Burkholderia humptydooensis MSMB43 (Prokaryotes > Bacteria > Betaproteobacteria > Burkholderia)
Projected from a reference pathway through KEGG orthologs, so not all of it need apply to this organism.
Class: Cellular Processes > Cell motility

Chemotaxis is the process by which cells sense chemical gradients in their environment and then move towards more favorable conditions. In chemotaxis, events at the receptors control autophosphorylation of the CheA histidine kinase, and the phosphohistidine is the substrate for the response regulator CheY, which catalyzes the transfer of the phosphoryl group to a conserved aspartate. The resulting CheY-P can interact with the switch mechanism in the motor. This interaction causes a change in behavior, such as in direction or speed of rotation of flagella.

## Interactions and regulation (reference wiring, genes placed by orthology)
* Key: -> activation, -| inhibition, => induced expression, =| repressed expression, --- binding, -+- dissociation, ..> indirect effect, -/- lost interaction, ... state change.
* AQ610_01070 [cheA] -> AQ610_01065 [cheY]/AQ610_01100 [cheY]; AQ610_01095 [cheB] (phosphorylation)
* AQ610_01095 [cheB] -> AQ610_00955 [mcp] group (AQ610_00955 [mcp], AQ610_06440 [mcp], AQ610_11035 [mcp], AQ610_16360 [mcp], AQ610_20665 [mcp], AQ610_21595 [mcp], AQ610_24650 [mcp], AQ610_27025 [mcp], AQ610_01080 [tsr], AQ610_10245 [tsr], AQ610_17060 [tsr], AQ610_20720 [tsr], AQ610_26020 [tsr]); AQ610_15430 [aer]/AQ610_21035 [aer] (demethylation, inhibition)
* AQ610_15430 [aer]/AQ610_21035 [aer] -> the complex of AQ610_01075 [cheW]/AQ610_09715 [cheW] + AQ610_01070 [cheA]
* AQ610_00955 [mcp] group -> the complex of AQ610_01075 [cheW]/AQ610_09715 [cheW] + AQ610_01070 [cheA]
* AQ610_01065 [cheY]/AQ610_01100 [cheY] ..> the complex of AQ610_00270 [fliN] + fliM + fliG
* AQ610_01065 [cheY]/AQ610_01100 [cheY] -+- AQ610_31655 [cheC]
* AQ610_31655 [cheC] --- AQ610_01090 [cheD]
* AQ610_01090 [cheD] -> AQ610_00955 [mcp] group; AQ610_15430 [aer]/AQ610_21035 [aer]
* the complex of AQ610_00270 [fliN] + fliM + fliG ..> the complex of AQ610_01055 [motA] + AQ610_01060 [motB]
* AQ610_01085 [cheR] -> AQ610_00955 [mcp] group; AQ610_15430 [aer]/AQ610_21035 [aer] (methylation, inhibition)
* AQ610_01105 [cheZ] -| AQ610_01065 [cheY]/AQ610_01100 [cheY] (dephosphorylation)
* AQ610_00270 [fliN] -| AQ610_01065 [cheY]/AQ610_01100 [cheY] (dephosphorylation)
* D-Ribose -> AQ610_10080 [rbsB] group (AQ610_10080 [rbsB], AQ610_10270 [rbsB], AQ610_20030 [rbsB], AQ610_25535 [rbsB], AQ610_26740 [rbsB])
* Dipeptide -> AQ610_16805 [dppA]/AQ610_17505 [dppA]
* Serine -> AQ610_01080 [tsr] group (AQ610_01080 [tsr], AQ610_10245 [tsr], AQ610_17060 [tsr], AQ610_20720 [tsr], AQ610_26020 [tsr])
* AQ610_01080 [tsr] group -> the complex of AQ610_01075 [cheW]/AQ610_09715 [cheW] + AQ610_01070 [cheA]

## Genes
* AQ610_00955: chemotaxis protein [K03406]
* AQ610_06440: chemotaxis protein [K03406]
* AQ610_11035: chemotaxis protein [K03406]
* AQ610_16360: hypothetical protein [K03406]
* AQ610_20665: chemotaxis protein [K03406]
* AQ610_21595: chemotaxis protein [K03406]
* AQ610_24650: hypothetical protein [K03406]
* AQ610_27025: chemotaxis protein [K03406]
* AQ610_01080: chemotaxis protein [K05874]
* AQ610_10245: hypothetical protein [K05874]
* AQ610_17060: chemotaxis protein [K05874]
* AQ610_20720: chemotaxis protein [K05874]
* AQ610_26020: hypothetical protein [K05874]
* AQ610_15430: chemotaxis protein [K03776]
* AQ610_21035: aerotaxis receptor Aer [K03776]
* AQ610_10080: LacI family transcriptional regulator [K10439]
* AQ610_10270: LacI family transcriptional regulator [K10439]
* AQ610_20030: ABC transporter [K10439]
* AQ610_25535: sugar ABC transporter substrate-binding protein [K10439]
* AQ610_26740: ABC transporter substrate-binding protein [K10439]
* AQ610_16805: peptide ABC transporter substrate-binding protein [K12368]
* AQ610_17505: peptide ABC transporter substrate-binding protein [K12368]
* AQ610_01070: chemotaxis protein CheA [K03407; EC 2.7.13.3]
* AQ610_01075: chemotaxis protein CheW [K03408]
* AQ610_09715: chemotaxis protein CheW [K03408]
* AQ610_01065: two-component system response regulator [K03413]
* AQ610_01100: two-component system response regulator [K03413]
* AQ610_31655: chemotaxis protein [K03410]
* AQ610_01105: protein phosphatase CheZ [K03414]
* AQ610_01095: chemotaxis response regulator protein-glutamate methylesterase [K03412; EC 3.1.1.61, 3.5.1.44]
* AQ610_01090: chemotaxis protein CheD [K03411; EC 3.5.1.44]
* AQ610_01085: chemotaxis protein CheR [K00575; EC 2.1.1.80]
* fliG (AQ610_17635): flagellar motor switch protein G [K02410]
* fliM (AQ610_00275): flagellar motor switch protein FliM [K02416]
* AQ610_00270: flagellar motor switch protein FliN [K02417]
* AQ610_01055: flagellar motor stator protein MotA [K02556]
* AQ610_01060: flagellar motor protein MotB [K02557]
